2-Acyl-sn-glycero-3-phosphoglycerol (N-C16:1) metabolism (SMP0678964)

Organism: Bacteroides cellulosilyticus
Category: Metabolite Pathway / Metabolic
Propagated by homology from SMP0653539

Description
The metabolism of 1-Acyl-sn-glycero-3-phosphoethanolamine compounds represents a tightly coordinated sequence of biosynthetic and degradative processes that connect lipid metabolism with central carbon pathways such as glycolysis. The pathway typically begins with the formation of glycerol 3-phosphate, generated through the NADPH-dependent reduction of dihydroxyacetone phosphate (DHAP) by glycerol-3-phosphate dehydrogenase, linking the lipid pathway to glycolytic intermediates. This glycerol 3-phosphate then serves as a foundational scaffold for phospholipid biosynthesis. In the first acylation step, glycerol-3-phosphate acyltransferase transfers an acyl group from a corresponding acyl-CoA (such as lauroyl-, myristoyl-, or palmitoyl-CoA) to the sn-1 position, producing a lysophosphatidic acid (LysoPA) species. A second acyl chain, typically unsaturated, is added at the sn-2 position by 1-acylglycerol-3-phosphate O-acyltransferase, forming a fully acylated phosphatidic acid (PA). This PA is then activated by CDP-diglyceride synthetase using cytidine triphosphate (CTP) to yield CDP-diacylglycerol (CDP-DG), a key intermediate in the biosynthesis of phospholipids. Through the action of phosphatidylserine synthase, L-serine is incorporated to form phosphatidylserine (PS), which is subsequently decarboxylated by phosphatidylserine decarboxylase to produce phosphatidylethanolamine (PE). This PE can then undergo N-acylation of its ethanolamine headgroup, catalyzed by phospholipase A1, which transfers an additional acyl group (often saturated) from an acyl-CoA to form 1-Acyl-sn-glycero-3-phosphoethanolamine (N-acyl-PE). At this point, the N-acyl-PE molecule may function as a membrane-associated signaling or structural lipid. However, it can also be routed back into central metabolism. Glycerophosphoryl diester phosphodiesterase hydrolyzes the compound to yield 1-acyl-sn-glycerol 3-phosphate, ethanolamine, and a proton. The liberated ethanolamine is further catabolized by ethanolamine ammonia-lyase, which converts it into acetaldehyde and ammonia. Acetaldehyde is then oxidized by acetaldehyde dehydrogenase in the presence of NAD⁺ and Coenzyme A to form acetyl-CoA, a core metabolic intermediate that feeds directly into the TCA cycle or glycolysis via the acetyl-CoA.